AAA027J17_SEED_model (celawson87/reverseEcology): Pantothenate and CoA biosynthesis
Organism: an organism or community that the file does not name
6 reactions and 6 genes.
The model file names no subsystems; reactions are grouped by the subsystem or pathway that their identifiers have in BiGG, VMH, KEGG or MetaCyc, so a group may be only a fragment of its pathway.

- ATP + PAN ⇌ 4-phosphopantothenate + ADP in the cytosol_0. ATP:pantothenate 4'-phosphotransferase (EC 2.7.1.33), encoded by AAA027J17_CDS_813.
- H+ + ALCTT + NADPH ⇌ NADP + 2,3-Dihydroxy-isovalerate in the cytosol_0. 2,3-Dihydroxy-3-methylbutanoate:NADP+ oxidoreductase (isomerizing) (EC 1.1.1.86), encoded by AAA027J17_CDS_631.
- 2,3-Dihydroxy-isovalerate → 3-Methyl-2-oxobutanoate + H2O in the cytosol_0. 2,3-Dihydroxy-3-methylbutanoate hydro-lyase (EC 4.2.1.9), encoded by AAA027J17_CDS_635 or AAA027J17_CDS_545.
- 3-Methyl-2-oxobutanoate + H2O + 5-10-Methylenetetrahydrofolate ⇌ 2-Dehydropantoate + Tetrahydrofolate in the cytosol_0. 5,10-Methylenetetrahydrofolate:3-methyl-2-oxobutanoate (EC 2.1.2.11), encoded by AAA027J17_CDS_135.
- NADP + Pantoate ⇌ H+ + 2-Dehydropantoate + NADPH in the cytosol_0. Pantoate NADP 2 oxidoreductase (EC 1.1.1.169), encoded by AAA027J17_CDS_631.
- ATP + Phosphopantetheine ⇌ Dephospho-CoA + PPi in the cytosol_0. ATP:pantetheine-4'-phosphate adenylyltransferase (EC 2.7.7.3), encoded by AAA027J17_CDS_895.

Genes: AAA027J17_CDS_635, AAA027J17_CDS_545, AAA027J17_CDS_813, AAA027J17_CDS_631, AAA027J17_CDS_135, AAA027J17_CDS_895